Arginine and proline metabolism in an organism or community that the file does not name
Subsystem of TBhypo3219_SEED_model (celawson87/reverseEcology), a genome-scale metabolic model of an organism or community that the file does not name. It holds 9 reactions and 9 genes.
The model file names no subsystems; reactions are grouped by the subsystem or pathway that their identifiers have in BiGG, VMH, KEGG or MetaCyc, so a group may be only a fragment of its pathway.

1. L-Proline:NAD+ 5-oxidoreductase, EC 1.5.1.2
   L-Proline + NAD ⇌ H+ + NADH + 1-Pyrroline-5-carboxylate  (cytosol_0)
   Genes: kb|g.261656.CDS.661

2. L-Proline:NADP+ 5-oxidoreductase, EC 1.5.1.2
   NADP + L-Proline ⇌ H+ + 1-Pyrroline-5-carboxylate + NADPH  (cytosol_0)
   Genes: kb|g.261656.CDS.661

3. ATP:L-glutamate 5-phosphotransferase, EC 2.7.2.11
   H+ + ATP + L-Glutamate ⇌ L-Glutamyl 5-phosphate + ADP  (cytosol_0)
   Genes: kb|g.261656.CDS.148

4. 4-Aminobutyraldehyde:NAD+ oxidoreductase, EC 1.2.1.3
   4-Aminobutanal + NADP + H2O → 2 H+ + GABA + NADPH  (cytosol_0)
   Genes: kb|g.261656.CDS.13 or kb|g.261656.CDS.14

5. N-Acetyl-L-glutamate-5-semialdehyde:NADP+ 5-oxidoreductase, EC 1.2.1.38
   n-acetylglutamyl-phosphate + NADPH → NADP + 2-Acetamido-5-oxopentanoate + Phosphate  (cytosol_0)
   Genes: kb|g.261656.CDS.712

6. 4-aminobutanal:NAD+ 1-oxidoreductase, EC 1.2.1.3
   4-Aminobutanal + H2O + NAD → 2 H+ + NADH + GABA  (cytosol_0)
   Genes: kb|g.261656.CDS.411 or (kb|g.261656.CDS.13 or kb|g.261656.CDS.14)

7. N2-Acetyl-L-ornithine amidohydrolase, EC 3.5.1.14
   H2O + N-Acetylornithine ⇌ Ornithine + Acetate  (cytosol_0)
   Genes: kb|g.261656.CDS.1111

8. Agmatine amidinohydrolase, EC 3.5.3.11
   H2O + Agmatine → Putrescine + Urea  (cytosol_0)
   Genes: kb|g.261656.CDS.435 or kb|g.261656.CDS.600

9. L-glutamate 5-semialdehyde dehydratase (spontaneous)
   L-Glutamate5-semialdehyde → H+ + H2O + 1-Pyrroline-5-carboxylate  (cytosol_0)
   Genes: unknown gene